Reactions with no subsystem in Saccharomyces cerevisiae S288C (part 1 of 128)
Subsystem of modelSCE_Humantransferin (edkerk/pcSecYeastSpecies), a genome-scale metabolic model of Saccharomyces cerevisiae S288C. It holds 21260 reactions and 874 genes.

- H+ + NADPH + 2-dehydropantoate -> NADP(+) + (R)-pantoate in the cytoplasm. 2-dehydropantoate 2-reductase, encoded by PAN5.
- (R)-pantoate + ATP + beta-alanine -> H+ + AMP + diphosphate + (R)-pantothenate in the cytoplasm. pantothenate synthase, encoded by PAN6.
- ATP + (R)-pantothenate -> H+ + ADP + (R)-4'-phosphopantothenic acid in the cytoplasm. pantothenate kinase, encoded by CAB1.
- CTP + L-cysteine + (R)-4'-phosphopantothenic acid -> H+ + CMP + diphosphate + N-[(R)-4-phosphonopantothenoyl]-L-cysteine in the cytoplasm. phosphopantothenate-cysteine ligase, encoded by CAB2.
- H+ + N-[(R)-4-phosphonopantothenoyl]-L-cysteine -> carbon dioxide + pantetheine 4'-phosphate in the cytoplasm. phosphopantothenoylcysteine decarboxylase, encoded by CAB3 and SIS2 and VHS3.
- H+ + ATP + pantetheine 4'-phosphate -> diphosphate + 3'-dephospho-CoA in the cytoplasm. pantetheine-phosphate adenylyltransferase, encoded by CAB4.
- ATP + 3'-dephospho-CoA -> H+ + coenzyme A + ADP in the cytoplasm. dephospho-CoA kinase, no gene assigned.
- H+ + N-[(R)-4-phosphonopantothenoyl]-L-cysteine -> carbon dioxide + pantetheine 4'-phosphate in the cytoplasm. phosphopantothenoylcysteine decarboxylase, encoded by CAB3 and SIS2.
- H+ + N-[(R)-4-phosphonopantothenoyl]-L-cysteine -> carbon dioxide + pantetheine 4'-phosphate in the cytoplasm. phosphopantothenoylcysteine decarboxylase, encoded by CAB3 and VHS3.
- H+ + N-[(R)-4-phosphonopantothenoyl]-L-cysteine -> carbon dioxide + pantetheine 4'-phosphate in the cytoplasm. phosphopantothenoylcysteine decarboxylase, encoded by CAB3.
- H2O + NADP(+) + acetaldehyde -> 2 H+ + NADPH + acetate in the cytoplasm. aldehyde dehydrogenase (acetaldehyde, NADP), encoded by ALD6.
- coenzyme A + ATP + acetate -> acetyl-CoA + AMP + diphosphate in the cytoplasm. acetyl-CoA synthetase, encoded by ACS1.
- H2O + 3-methyl-2-oxobutanoate + acetyl-CoA -> H+ + 2-isopropylmalate + coenzyme A in the cytoplasm. 2-isopropylmalate synthase, encoded by LEU4.
- 2-isopropylmalate -> H2O + 2-isopropylmaleic acid in the cytoplasm. 2-isopropylmalate hydratase, encoded by LEU1.
- H2O + 2-isopropylmaleic acid -> 2-isopropylmalate in the cytoplasm. 2-isopropylmalate hydratase, encoded by LEU1.
- H2O + 2-isopropylmaleic acid -> (2R,3S)-3-isopropylmalate in the cytoplasm. 3-isopropylmalate dehydratase, encoded by LEU1.
- (2R,3S)-3-isopropylmalate + S-adenosyl-L-methionine -> 3-hydroxy-2-isopropyl-4-methoxy-4-oxobutanoate + S-adenosyl-L-homocysteine in the cytoplasm. 3-isopropylmalate 3-methyltransferase, encoded by TMT1.
- H2O + S-adenosyl-L-homocysteine -> L-homocysteine + adenosine in the cytoplasm. adenosylhomocysteinase, encoded by SAH1.
- H+ + H2O + adenosine -> ammonium + inosine in the cytoplasm. adenosine deaminase, encoded by AAH1.
- phosphate + inosine -> hypoxanthine + alpha-D-ribose 1-phosphate(2-) in the cytoplasm. inosine phosphorylase, encoded by PNP1.
- alpha-D-ribose 1-phosphate(2-) -> ribose-5-phosphate in the cytoplasm. phosphopentomutase, encoded by PGM1.
- ribose-5-phosphate -> alpha-D-ribose 1-phosphate(2-) in the cytoplasm. phosphopentomutase, encoded by PGM1.
- alpha-D-ribose 1-phosphate(2-) -> ribose-5-phosphate in the cytoplasm. phosphopentomutase, encoded by PGM2.
- ribose-5-phosphate -> alpha-D-ribose 1-phosphate(2-) in the cytoplasm. phosphopentomutase, encoded by PGM2.
- alpha-D-ribose 1-phosphate(2-) -> ribose-5-phosphate in the cytoplasm. phosphopentomutase, encoded by PRM15.
- ribose-5-phosphate -> alpha-D-ribose 1-phosphate(2-) in the cytoplasm. phosphopentomutase, encoded by PRM15.
- guanine + alpha-D-ribose 1-phosphate(2-) -> phosphate + guanosine in the cytoplasm. guanosine phosphorylase, encoded by PNP1.
- phosphate + guanosine -> guanine + alpha-D-ribose 1-phosphate(2-) in the cytoplasm. guanosine phosphorylase, encoded by PNP1.
- hypoxanthine + alpha-D-ribose 1-phosphate(2-) -> phosphate + inosine in the cytoplasm. inosine phosphorylase, encoded by PNP1.
- ATP + inosine -> H+ + IMP + ADP in the cytoplasm. insosine kinase, no gene assigned.
- H2O + IMP -> phosphate + inosine in the cytoplasm. 5'-nucleotidase (IMP), encoded by ISN1.
- IMP + GTP + L-aspartate -> 2 H+ + phosphate + adenylo-succinate + GDP in the cytoplasm. adenylosuccinate synthase, encoded by ADE12.
- adenylo-succinate -> AMP + fumarate in the cytoplasm. adenylosuccinate lyase, encoded by ADE13.
- AMP + fumarate -> adenylo-succinate in the cytoplasm. adenylosuccinate lyase, encoded by ADE13.
- fumarate + L-arginine -> (N(omega)-L-arginino)succinic acid in the cytoplasm. argininosuccinate lyase, encoded by ARG4.
- (N(omega)-L-arginino)succinic acid -> fumarate + L-arginine in the cytoplasm. argininosuccinate lyase, encoded by ARG4.
- H2O + fumarate -> (S)-malate in the cytoplasm. fumarase, cytoplasmic, encoded by FUM1.
- (S)-malate -> H2O + fumarate in the cytoplasm. fumarase, cytoplasmic, encoded by FUM1.
- fumarate + (S)-dihydroorotate -> orotate + succinate in the cytoplasm. dihydoorotic acid dehydrogenase, encoded by URA1.
- PRPP + orotate -> diphosphate + orotidine 5'-(dihydrogen phosphate) in the cytoplasm. orotate phosphoribosyltransferase, encoded by URA5.
- diphosphate + orotidine 5'-(dihydrogen phosphate) -> PRPP + orotate in the cytoplasm. orotate phosphoribosyltransferase, encoded by URA5.
- PRPP + orotate -> diphosphate + orotidine 5'-(dihydrogen phosphate) in the cytoplasm. orotate phosphoribosyltransferase, encoded by URA10.
- diphosphate + orotidine 5'-(dihydrogen phosphate) -> PRPP + orotate in the cytoplasm. orotate phosphoribosyltransferase, encoded by URA10.
- adenine + PRPP -> AMP + diphosphate in the cytoplasm. adenine phosphoribosyltransferase, encoded by APT2.
- adenine + PRPP -> AMP + diphosphate in the cytoplasm. adenine phosphoribosyltransferase, encoded by APT1.
- PRPP + anthranilate -> diphosphate + N-(5-phospho-beta-D-ribosyl)anthranilate in the cytoplasm. anthranilate phosphoribosyltransferase, encoded by TRP4.
- N-(5-phospho-beta-D-ribosyl)anthranilate -> 1-(2-carboxyphenylamino)-1-deoxy-D-ribulose 5-phosphate in the cytoplasm. phosphoribosylanthranilate isomerase, encoded by TRP1.
- H+ + 1-(2-carboxyphenylamino)-1-deoxy-D-ribulose 5-phosphate -> H2O + carbon dioxide + 1-C-(indol-3-yl)glycerol 3-phosphate in the cytoplasm. indole-3-glycerol-phosphate synthase, encoded by TRP3.
- L-serine + 1-C-(indol-3-yl)glycerol 3-phosphate -> H2O + glyceraldehyde 3-phosphate + L-tryptophan in the cytoplasm. tryptophan synthase (indoleglycerol phosphate), encoded by TRP5.
- dihydroxyacetone phosphate + glyceraldehyde 3-phosphate -> D-fructose 1,6-bisphosphate in the cytoplasm. fructose-bisphosphate aldolase, encoded by FBA1.
- H2O + D-fructose 1,6-bisphosphate -> phosphate + D-fructose 6-phosphate in the cytoplasm. fructose-bisphosphatase, encoded by FBP1.
- ATP + D-fructose 6-phosphate -> H+ + ADP + beta-D-fructose 2,6-bisphosphate in the cytoplasm. 6-phosphofructo-2-kinase, encoded by PFK26.
- H2O + beta-D-fructose 2,6-bisphosphate -> phosphate + D-fructose 6-phosphate in the cytoplasm. fructose-2,6-bisphosphate 2-phosphatase, encoded by YLR345W.
- ATP + D-fructose 6-phosphate -> H+ + ADP + beta-D-fructose 2,6-bisphosphate in the cytoplasm. 6-phosphofructo-2-kinase, encoded by PFK27.
- H2O + beta-D-fructose 2,6-bisphosphate -> phosphate + D-fructose 6-phosphate in the cytoplasm. fructose-2,6-bisphosphate 2-phosphatase, encoded by FBP26.
- D-fructose 6-phosphate -> D-glucose 6-phosphate in the cytoplasm. glucose-6-phosphate isomerase, encoded by PGI1.
- UDP-D-glucose + D-glucose 6-phosphate -> H+ + UDP + alpha,alpha-trehalose 6-phosphate in the cytoplasm. alpha,alpha-trehalose-phosphate synthase (UDP-forming), encoded by TPS1 and TPS2 and TSL1.
- H2O + alpha,alpha-trehalose 6-phosphate -> phosphate + trehalose in the cytoplasm. trehalose-phosphatase, encoded by TPS1 and TPS2 and TSL1.
- H2O + trehalose -> 2 D-glucose in the cytoplasm. alpha,alpha-trehalase, encoded by NTH1.
- ATP + D-glucose -> H+ + ADP + D-glucose 6-phosphate in the cytoplasm. hexokinase (D-glucose:ATP), encoded by NGK1.
- UDP-D-glucose + D-glucose 6-phosphate -> H+ + UDP + alpha,alpha-trehalose 6-phosphate in the cytoplasm. alpha,alpha-trehalose-phosphate synthase (UDP-forming), encoded by TPS1 and TPS2 and TPS3.
- H2O + alpha,alpha-trehalose 6-phosphate -> phosphate + trehalose in the cytoplasm. trehalose-phosphatase, encoded by TPS1 and TPS2 and TPS3.
- NADP(+) + D-glucose 6-phosphate -> H+ + NADPH + 6-O-phosphono-D-glucono-1,5-lactone in the cytoplasm. glucose 6-phosphate dehydrogenase, encoded by ZWF1.
- H2O + 6-O-phosphono-D-glucono-1,5-lactone -> H+ + 6-phospho-D-gluconate in the cytoplasm. 6-phosphogluconolactonase, encoded by SOL4.
- NADP(+) + 6-phospho-D-gluconate -> NADPH + carbon dioxide + D-ribulose 5-phosphate in the cytoplasm. phosphogluconate dehydrogenase, encoded by GND2.
- D-ribulose 5-phosphate -> H+ + formate + 2-hydroxy-3-oxobutyl phosphate in the cytoplasm. 3,4-dihydroxy-2-butanone-4-phosphate synthase, encoded by RIB3.
- 2-hydroxy-3-oxobutyl phosphate + 5-amino-6-(D-ribitylamino)uracil -> 2 H2O + phosphate + 6,7-dimethyl-8-(1-D-ribityl)lumazine in the cytoplasm. riboflavin synthase, encoded by RIB4.
- 2 6,7-dimethyl-8-(1-D-ribityl)lumazine -> riboflavin + 5-amino-6-(D-ribitylamino)uracil in the cytoplasm. riboflavin synthase, encoded by RIB5.
- ATP + riboflavin -> H+ + ADP + FMN in the cytoplasm. riboflavin kinase, encoded by FMN1.
- H+ + ATP + FMN -> diphosphate + FAD in the cytoplasm. FMN adenylyltransferase, encoded by FAD1.
- H+ + NADH + FMN -> NAD + FMNH2 in the cytoplasm. FMN reductase, encoded by LOT6.
- fumarate + FMNH2 -> FMN + succinate in the cytoplasm. fumarate reductase (FMN), encoded by FRD1.
- H+ + NADPH + FMN -> NADP(+) + FMNH2 in the cytoplasm. FMN reductase, encoded by LOT6.
- oxygen + FMNH2 + Ethylnitronate -> 2 H+ + H2O + acetaldehyde + FMN + Nitrite in the cytoplasm. ethylnitronate:oxygen 2-oxidoreductase (nitrite-forming), encoded by YJR149W.
- 2 acetaldehyde -> (R)-acetoin in the cytoplasm. acetaldehyde condensation, encoded by PDC6.
- (R)-acetoin + H+ + NADH -> (R,R)-2,3-butanediol + NAD in the cytoplasm. (R,R)-butanediol dehydrogenase, encoded by BDH1.
- (R,R)-2,3-butanediol + NAD -> (R)-acetoin + H+ + NADH in the cytoplasm. (R,R)-butanediol dehydrogenase, encoded by BDH1.
- (R)-acetoin + NAD -> H+ + NADH + diacetyl in the cytoplasm. (R)-Acetoin:NAD+ oxidoreductase, encoded by BDH2.
- H+ + NADH + diacetyl -> (R)-acetoin + NAD in the cytoplasm. (R)-Acetoin:NAD+ oxidoreductase, encoded by BDH2.
- 2 acetaldehyde -> (R)-acetoin in the cytoplasm. acetaldehyde condensation, encoded by PDC1.
- 2 acetaldehyde -> (R)-acetoin in the cytoplasm. acetaldehyde condensation, encoded by PDC5.
- pyruvate + H+ + acetaldehyde -> (R)-acetoin + carbon dioxide in the cytoplasm. pyruvate decarboxylase (acetoin-forming), encoded by PDC6.
- pyruvate + H+ + acetaldehyde -> (R)-acetoin + carbon dioxide in the cytoplasm. pyruvate decarboxylase (acetoin-forming), encoded by PDC1.
- pyruvate + H+ + acetaldehyde -> (R)-acetoin + carbon dioxide in the cytoplasm. pyruvate decarboxylase (acetoin-forming), encoded by PDC5.
- H+ + NADH + acetaldehyde -> NAD + ethanol in the cytoplasm. alcohol dehydrogenase, (acetaldehyde to ethanol), encoded by ADH5.
- acetyl-CoA + ethanol -> coenzyme A + ethyl acetate in the cytoplasm. alcohol acetyltransferase (ethanol), encoded by ATF2.
- H2O + ethyl acetate -> H+ + acetate + ethanol in the cytoplasm. ethyl acetate-hydrolyzing esterase, encoded by IAH1.
- coenzyme A + ATP + acetate -> acetyl-CoA + AMP + diphosphate in the cytoplasm. acetyl-CoA synthetase, encoded by ACS2.
- H2O + 3-methyl-2-oxobutanoate + acetyl-CoA -> H+ + 2-isopropylmalate + coenzyme A in the cytoplasm. 2-isopropylmalate synthase, encoded by LEU9.
- 2 acetyl-CoA -> coenzyme A + acetoacetyl-CoA in the cytoplasm. acetyl-CoA C-acetyltransferase, encoded by ERG10.
- coenzyme A + acetoacetyl-CoA -> 2 acetyl-CoA in the cytoplasm. acetyl-CoA C-acetyltransferase, encoded by ERG10.
- acetyl-CoA + ATP + bicarbonate -> H+ + phosphate + ADP + malonyl-CoA in the cytoplasm. acetyl-CoA carboxylase, reaction, encoded by BPL1 and ACC1.
- 21 H+ + 14 NADPH + acetyl-CoA + 7 malonyl-CoA -> 7 H2O + 14 NADP(+) + 7 coenzyme A + 7 carbon dioxide + palmitoyl-CoA in the cytoplasm. fatty-acyl-CoA synthase (n-C16:0CoA), encoded by FAS1 and FAS2.
- H2O + NADP(+) + indol-3-ylacetaldehyde -> 2 H+ + NADPH + indole-3-acetate in the cytoplasm. aldehyde dehydrogenase (indole-3-acetaldehyde, NADP), encoded by ALD6.
- ammonium + indole-3-acetate -> H2O + (Indol-3-yl)acetamide in the cytoplasm. Indole-3-acetamide amidohydrolase, encoded by AMD2.
- H2O + (Indol-3-yl)acetamide -> ammonium + indole-3-acetate in the cytoplasm. Indole-3-acetamide amidohydrolase, encoded by AMD2.
- NADP(+) + zymosterol intermediate 1c -> H+ + NADPH + carbon dioxide + zymosterol intermediate 2 in the cytoplasm. C-3 sterol dehydrogenase, encoded by ERG26.
- H+ + NADPH + zymosterol intermediate 2 -> NADP(+) + zymosterol in the cytoplasm. C-3 sterol keto reductase (zymosterol), encoded by ERG27.
- NADP(+) + D-arabinose -> H+ + NADPH + D-arabinono-1,4-lactone in the cytoplasm. D-arabinose 1-dehydrogenase (NADP), encoded by ARA1.
- oxygen + D-arabinono-1,4-lactone -> hydrogen peroxide + dehydro-D-arabinono-1,4-lactone in the cytoplasm. D-arabinono-1,4-lactone oxidase, encoded by ALO1.
- hydrogen peroxide + dehydro-D-arabinono-1,4-lactone -> oxygen + D-arabinono-1,4-lactone in the cytoplasm. D-arabinono-1,4-lactone oxidase, encoded by ALO1.
- NADP(+) + glycerol -> H+ + NADPH + glycerone in the cytoplasm. glycerol dehydrogenase (NADP-dependent), encoded by GCY1. Closed in the default model.
- ATP + glycerone -> H+ + ADP + dihydroxyacetone phosphate in the cytoplasm. dihydroxyacetone kinase, encoded by DAK2.
- D-glyceraldehyde + dihydroxyacetone phosphate -> D-fructose 1-phosphate in the cytoplasm. D-fructose 1-phosphate D-glyceraldehyde-3-phosphate-lyase, encoded by FBA1.
- D-fructose 1-phosphate -> D-glyceraldehyde + dihydroxyacetone phosphate in the cytoplasm. D-fructose 1-phosphate D-glyceraldehyde-3-phosphate-lyase, encoded by FBA1.
- H+ + NADPH + D-glyceraldehyde -> NADP(+) + glycerol in the cytoplasm. alcohol dehydrogenase (glycerol, NADP), encoded by YPR1.
- ATP + glycerol -> H+ + ADP + glycerol 3-phosphate in the cytoplasm. glycerol kinase, encoded by GUT1.
- H2O + glycerol 3-phosphate -> phosphate + glycerol in the cytoplasm. glycerol-3-phosphatase, encoded by GPP2.
- H2O + glycerol 3-phosphate -> phosphate + glycerol in the cytoplasm. glycerol-3-phosphatase, encoded by GPP1.
- NADP(+) + isocitrate -> NADPH + 2-oxoglutarate + carbon dioxide in the cytoplasm. isocitrate dehydrogenase (NADP), encoded by IDP2. Closed in the default model.
- 2-oxoglutarate + L-2-aminoadipate -> 2-oxoadipic acid + L-glutamate in the cytoplasm. 2-aminoadipate transaminase, encoded by YER152C.
- 2-oxoadipic acid + L-glutamate -> 2-oxoglutarate + L-2-aminoadipate in the cytoplasm. 2-aminoadipate transaminase, encoded by YER152C.
- 2-oxoglutarate + L-2-aminoadipate -> 2-oxoadipic acid + L-glutamate in the cytoplasm. 2-aminoadipate transaminase, encoded by ARO8.
- 2-oxoadipic acid + L-glutamate -> 2-oxoglutarate + L-2-aminoadipate in the cytoplasm. 2-aminoadipate transaminase, encoded by ARO8.
- 2-oxoglutarate + L-2-aminoadipate -> 2-oxoadipic acid + L-glutamate in the cytoplasm. 2-aminoadipate transaminase, encoded by BNA3.
- 2-oxoadipic acid + L-glutamate -> 2-oxoglutarate + L-2-aminoadipate in the cytoplasm. 2-aminoadipate transaminase, encoded by BNA3.
- 2-oxoglutarate + gamma-aminobutyrate -> L-glutamate + succinic semialdehyde in the cytoplasm. 4-aminobutyrate transaminase, encoded by UGA1.
- 4-methylthio-2-oxobutanoate + L-glutamate -> 2-oxoglutarate + L-methionine in the cytoplasm. 2-keto-4-methylthiobutyrate transamination, encoded by BAT1.
- 2-oxoglutarate + L-aspartate -> L-glutamate + oxaloacetate in the cytoplasm. aspartate transaminase, encoded by AAT2.
- 4-methylthio-2-oxobutanoate + L-glutamate -> 2-oxoglutarate + L-methionine in the cytoplasm. 2-keto-4-methylthiobutyrate transamination, encoded by BAT2.
- H+ + ammonium + NADPH + 2-oxoglutarate -> H2O + NADP(+) + L-glutamate in the cytoplasm. glutamate dehydrogenase (NADP), encoded by GDH3.
- 4-methylthio-2-oxobutanoate + L-glutamate -> 2-oxoglutarate + L-methionine in the cytoplasm. 2-keto-4-methylthiobutyrate transamination, encoded by ARO8.
- H+ + ammonium + NADPH + 2-oxoglutarate -> H2O + NADP(+) + L-glutamate in the cytoplasm. glutamate dehydrogenase (NADP), encoded by GDH1.
- 4-methylthio-2-oxobutanoate + L-glutamate -> 2-oxoglutarate + L-methionine in the cytoplasm. 2-keto-4-methylthiobutyrate transamination, encoded by ARO9.
- H+ + NADH + 2-oxoglutarate + L-glutamine -> NAD + 2 L-glutamate in the cytoplasm. glutamate synthase (NADH2), encoded by GLT1.
- L-glutamate + oxaloacetate -> 2-oxoglutarate + L-aspartate in the cytoplasm. aspartate transaminase, encoded by AAT2.
- NADPH + 2-oxoglutarate + carbon dioxide -> NADP(+) + isocitrate in the cytoplasm. isocitrate dehydrogenase (NADP), encoded by IDP2. Closed in the default model.
- isocitrate -> glyoxylate + succinate in the cytoplasm. isocitrate lyase, encoded by ICL1.
- L-alanine + glyoxylate -> pyruvate + L-glycine in the cytoplasm. alanine glyoxylate aminotransferase, encoded by AGX1.
- ATP + L-glycine + L-gamma-glutamyl-L-cysteine -> H+ + phosphate + ADP + glutathione in the cytoplasm. glutathione synthetase, encoded by GSH2.
- NAD + formaldehyde + glutathione -> H+ + NADH + S-formylglutathione in the cytoplasm. formaldehyde dehydrogenase, encoded by SFA1.
- H2O + S-formylglutathione -> H+ + formate + glutathione in the cytoplasm. S-formylglutathione hydralase, encoded by YJL068C.
- NAD + formate -> NADH + carbon dioxide in the cytoplasm. formate dehydrogenase, encoded by FDH1.
- formate + ATP + THF -> phosphate + ADP + 10-formyl-THF in the cytoplasm. formate-tetrahydrofolate ligase, encoded by ADE3.
- phosphate + ADP + 10-formyl-THF -> formate + ATP + THF in the cytoplasm. formate-tetrahydrofolate ligase, encoded by ADE3. Closed in the default model.
- H+ + formate + glutathione -> H2O + S-formylglutathione in the cytoplasm. S-formylglutathione hydralase, encoded by YJL068C.
- L-serine + THF -> H2O + 5,10-methylenetetrahydrofolate + L-glycine in the cytoplasm. glycine hydroxymethyltransferase, encoded by SHM2.
- 2 H+ + NADPH + 5,10-methylenetetrahydrofolate -> NADP(+) + 5-methyltetrahydrofolate in the cytoplasm. 5,10-methylenetetrahydrofolate reductase (NADPH), encoded by MET13.
- 5-methyltetrahydrofolate + L-homocysteine -> H+ + L-methionine + THF in the cytoplasm. methionine synthase, encoded by MET6.
- H2O + L-methionine + ATP -> phosphate + S-adenosyl-L-methionine + diphosphate in the cytoplasm. methionine adenosyltransferase, encoded by SAM2.
- H+ + S-adenosyl-L-methionine -> carbon dioxide + S-adenosylmethioninamine in the cytoplasm. adenosylmethionine decarboxylase, encoded by SPE2.
- S-adenosylmethioninamine + putrescine -> H+ + 5'-S-methyl-5'-thioadenosine + spermidine in the cytoplasm. spermidine synthase, encoded by SPE3.
- phosphate + 5'-S-methyl-5'-thioadenosine -> adenine + S-methyl-5-thio-alpha-D-ribose 1-phosphate in the cytoplasm. 5'-methylthioadenosine phosphorylase, encoded by MEU1.
- H+ + H2O + adenine -> ammonium + hypoxanthine in the cytoplasm. adenine deaminase, encoded by AAH1.
- hypoxanthine + PRPP -> IMP + diphosphate in the cytoplasm. hypoxanthine phosphoribosyltransferase (Hypoxanthine), encoded by HPT1.
- NAD + H2O + IMP -> H+ + NADH + xanthosine-5-phosphate in the cytoplasm. IMP dehydrogenase, encoded by IMD2.
- H2O + L-glutamine + ATP + xanthosine-5-phosphate -> 2 H+ + L-glutamate + AMP + GMP + diphosphate in the cytoplasm. GMP synthase, encoded by GUA1.
- GMP + ATP -> ADP + GDP in the cytoplasm. guanylate kinase, encoded by GUK1.
- GMP + dATP -> GDP + dADP in the cytoplasm. guanylate kinase (GMP:dATP), encoded by GUK1.
- GDP + dADP -> GMP + dATP in the cytoplasm. guanylate kinase (GMP:dATP), encoded by GUK1.
- H+ + H2O + dATP -> ammonium + dITP in the cytoplasm. dATP deamination, no gene assigned.
- ADP + dITP -> ATP + dIDP in the cytoplasm. nucleoside diphosphate kinase, encoded by YNK1.
- ATP + dIDP -> ADP + dITP in the cytoplasm. nucleoside diphosphate kinase, encoded by YNK1.
- H2O + dATP -> H+ + dAMP + diphosphate in the cytoplasm. Inosine triphosphate pyrophosphatase (ITPase) (Inosine triphosphatase) (EC 3.6.1.9) (Hydroxylaminopurine sensitivity protein 1) (Non-canonical purine NTP pyrophosphatase) (Non-standard purine NTP pyrophosphatase) (Nucleoside-triphosphate diphosphatase) (Nucleoside-triphosphate pyrophosphatase) (NTPase), encoded by HAM1.
- H2O + dAMP -> phosphate + 2'-deoxyadenosine in the cytoplasm. 5'-nucleotidase (dAMP), no gene assigned.
- H+ + H2O + 2'-deoxyadenosine -> ammonium + 2'-deoxyinosine in the cytoplasm. deoxyadenosine deaminase, encoded by AAH1.
- dAMP + ATP -> ADP + dADP in the cytoplasm. deoxyadenylate kinase, encoded by FAP7.
- ATP + dADP -> ADP + dATP in the cytoplasm. nucleoside diphosphate kinase, encoded by YNK1.
- H2O + dATP -> H+ + phosphate + dADP in the cytoplasm. Endopolyphosphatase (EC 3.6.1.10) (Deoxyadenosine triphosphate phosphohydrolase) (dATP phosphohydrolase) (EC 3.6.1.-) (Exopolyphosphatase) (EC 3.6.1.11) (Phosphate metabolism protein 5), encoded by PPN1.
- H+ + H2O + dADP -> ammonium + dIDP in the cytoplasm. dADP deamination, no gene assigned.
- ADP + dADP -> dAMP + ATP in the cytoplasm. deoxyadenylate kinase, encoded by FAP7.
- 0.0036 dAMP + 0.0024 dCMP + 0.0024 dGMP + 0.0036 dTMP -> DNA in the cytoplasm. DNA pseudoreaction, no gene assigned.
- 30 H2O + 30 ATP + lipid + 0.31 protein + carbohydrate + RNA + DNA + cofactor + ion -> 30 H+ + 30 phosphate + 30 ADP + biomass in the cytoplasm. biomass pseudoreaction, no gene assigned.
- H2O + GMP -> phosphate + guanosine in the cytoplasm. 5'-nucleotidase (GMP), encoded by PHM8.
- ATP + guanosine -> H+ + GMP + ADP in the cytoplasm. guanosine kinase, no gene assigned.
- 0.0445348 AMP + 0.0445348 GMP + 0.0432762 CMP + 0.0579921 UMP -> RNA in the cytoplasm. RNA pseudoreaction, no gene assigned.
- L-glutamate + ATP + 7,8-dihydropteroate -> H+ + phosphate + ADP + dihydrofolic acid in the cytoplasm. dihydrofolate synthase, encoded by FOL3.
- H+ + NADPH + dihydrofolic acid -> NADP(+) + THF in the cytoplasm. dihydrofolate reductase, encoded by DFR1.
- NADP(+) + L-allothreonine -> H+ + NADPH + L-2-amino-3-oxobutanoate in the cytoplasm. L-allo-threonine dehydrogenase, encoded by ORA1.
- coenzyme A + L-2-amino-3-oxobutanoate -> acetyl-CoA + L-glycine in the cytoplasm. glycine C-acetyltransferase, no gene assigned.
- acetyl-CoA + 2-methylbutanol -> coenzyme A + 2-methylbutyl acetate in the cytoplasm. alcohol acetyltransferase (2-methylbutanol), encoded by ATF2.
- acetyl-CoA + 2-methylbutanol -> coenzyme A + 2-methylbutyl acetate in the cytoplasm. alcohol acetyltransferase (2-methylbutanol), encoded by ATF1.
- acetyl-CoA + ethanol -> coenzyme A + ethyl acetate in the cytoplasm. alcohol acetyltransferase (ethanol), encoded by ATF1.
- acetyl-CoA + isoamylol -> coenzyme A + isoamyl acetate in the cytoplasm. alcohol acetyltransferase (isoamyl alcohol), encoded by ATF2.
- H2O + isoamyl acetate -> H+ + acetate + isoamylol in the cytoplasm. isoamyl acetate-hydrolyzing esterase, encoded by IAH1.
- H2O + N(alpha)-acetyl-L-methionine <-> L-methionine + acetate in the cytoplasm. N-Acyl-Aliphatic-L-Amino Acid Amidohydrolase, no gene assigned.
- H+ + acetate + Hydroquinone -> H2O + 4-hydroxyphenyl acetate in the cytoplasm. Carboxylic ester hydrolases, no gene assigned.
- H2O + L-methionine + ATP -> phosphate + S-adenosyl-L-methionine + diphosphate in the cytoplasm. methionine adenosyltransferase, encoded by SAM1.
- S-adenosyl-L-methionine + 8-amino-7-oxononanoate -> 7,8-diaminononanoate + S-adenosyl-4-methylthio-2-oxobutanoate in the cytoplasm. adenosylmethionine-8-amino-7-oxononanoate transaminase, encoded by BIO3.
- 7,8-diaminononanoate + S-adenosyl-4-methylthio-2-oxobutanoate -> S-adenosyl-L-methionine + 8-amino-7-oxononanoate in the cytoplasm. adenosylmethionine-8-amino-7-oxononanoate transaminase, encoded by BIO3.
- S-adenosyl-L-methionine + 2-(3-amino-3-carboxypropyl)-L-histidine -> H+ + S-adenosyl-L-homocysteine + 2-[3-carboxy-3-(methylammonio)propyl]-L-histidine in the cytoplasm. diphthine synthase, encoded by DPH5.
- H+ + S-adenosyl-L-homocysteine + [cytochrome c]-N6-methyl-L-lysine -> S-adenosyl-L-methionine + [cytochrome c]-L-lysine in the cytoplasm. Cytochrome c lysine N-methyltransferase 1 (EC 2.1.1.59), encoded by CTM1.
- S-adenosyl-L-methionine + L-histidine -> H+ + S-adenosyl-L-homocysteine + N(pros)-methyl-L-histidine in the cytoplasm. hnRNP arginine N-methyltransferase, encoded by HMT1.
- S-adenosyl-L-homocysteine + Protein C-terminal S-farnesyl-L-cysteine methyl ester -> S-adenosyl-L-methionine + Protein C-terminal S-farnesyl-L-cysteine in the cytoplasm. S-Adenosyl-L-methionine:protein-C-terminal-S-farnesyl-L-cysteine O-methyltransferase, encoded by STE14.
- S-adenosyl-L-methionine + L-homocysteine -> H+ + L-methionine + S-adenosyl-L-homocysteine in the cytoplasm. homocysteine S-methyltransferase, encoded by MHT1.
- L-methionine + ATP + tRNA(Met) -> AMP + diphosphate + Met-tRNA(Met) in the cytoplasm. methionyl-tRNA synthetase, encoded by MES1.
- 0.527012 Ala-tRNA(Ala) + 0.184592 Arg-tRNA(Arg) + 0.11682 Asn-tRNA(Asn) + 0.341731 Asp-tRNA(Asp) + 0.00758126 Cys-tRNA(Cys) + 0.12107 Gln-tRNA(Gln) + 0.34667 Glu-tRNA(Glu) + 0.333575 Gly-tRNA(Gly) + 0.0761572 His-tRNA(His) + 0.22135 Ile-tRNA(Ile) + 0.340467 Leu-tRNA(Leu) + 0.328751 Lys-tRNA(Lys) + 0.0582379 Met-tRNA(Met) + 0.153808 Phe-tRNA(Phe) + 0.189187 Pro-tRNA(Pro) + 0.212964 Ser-tRNA(Ser) + 0.219857 Thr-tRNA(Thr) + 0.0326224 Trp-tRNA(Trp) + 0.117165 Tyr-tRNA(Tyr) + 0.30394 Val-tRNA(Val) -> 0.527012 tRNA(Ala) + 0.184592 tRNA(Arg) + 0.11682 tRNA(Asn) + 0.341731 tRNA(Asp) + 0.00758126 tRNA(Cys) + 0.12107 tRNA(Gln) + 0.34667 tRNA(Glu) + 0.333575 tRNA(Gly) + 0.0761572 tRNA(His) + 0.22135 tRNA(Ile) + 0.340467 tRNA(Leu) + 0.328751 tRNA(Lys) + 0.0582379 tRNA(Met) + 0.153808 tRNA(Phe) + 0.189187 tRNA(Pro) + 0.212964 tRNA(Ser) + 0.219857 tRNA(Thr) + 0.0326224 tRNA(Trp) + 0.117165 tRNA(Tyr) + 0.30394 tRNA(Val) + protein in the cytoplasm. protein pseudoreaction, no gene assigned.
- L-alanine + ATP + tRNA(Ala) -> AMP + diphosphate + Ala-tRNA(Ala) in the cytoplasm. alanyl-tRNA synthetase, encoded by ALA1.
- 2142 H2O + 1071 ATP + 1071 GTP + 44 Ala-tRNA(Ala) + 9 Arg-tRNA(Arg) + 27 Asn-tRNA(Asn) + 13 Asp-tRNA(Asp) + Cys-tRNA(Cys) + 9 Gln-tRNA(Gln) + 9 Glu-tRNA(Glu) + 43 Gly-tRNA(Gly) + 16 His-tRNA(His) + 49 Ile-tRNA(Ile) + 68 Leu-tRNA(Leu) + 10 Lys-tRNA(Lys) + 22 Met-tRNA(Met) + 44 Phe-tRNA(Phe) + 25 Pro-tRNA(Pro) + 43 Ser-tRNA(Ser) + 31 Thr-tRNA(Thr) + 10 Trp-tRNA(Trp) + 24 Tyr-tRNA(Tyr) + 38 Val-tRNA(Val) -> 2142 H+ + 2142 phosphate + 1071 ADP + 1071 GDP + 44 tRNA(Ala) + 9 tRNA(Arg) + 27 tRNA(Asn) + 13 tRNA(Asp) + tRNA(Cys) + 9 tRNA(Gln) + 9 tRNA(Glu) + 43 tRNA(Gly) + 16 tRNA(His) + 49 tRNA(Ile) + 68 tRNA(Leu) + 10 tRNA(Lys) + 22 tRNA(Met) + 44 tRNA(Phe) + 25 tRNA(Pro) + 43 tRNA(Ser) + 31 tRNA(Thr) + 10 tRNA(Trp) + 24 tRNA(Tyr) + 38 tRNA(Val) + Q0045_peptide in the cytoplasm. r_Q0045_peptide_translation, no gene assigned.
- L-glycine + tRNA(Ala) -> H2O + Glycyl-tRNA(Ala) in the cytoplasm. D-aminoacyl-tRNA deacylase (DTD) (EC 3.1.1.96) (D-tyrosyl-tRNA(Tyr) deacylase) (Gly-tRNA(Ala) deacylase) (EC 3.1.1.-), encoded by DTD1.
- H2O + Glycyl-tRNA(Ala) -> L-glycine + tRNA(Ala) in the cytoplasm. D-aminoacyl-tRNA deacylase (DTD) (EC 3.1.1.96) (D-tyrosyl-tRNA(Tyr) deacylase) (Gly-tRNA(Ala) deacylase) (EC 3.1.1.-), encoded by DTD1.
- H2O + 5,10-methylenetetrahydrofolate + L-glycine -> L-serine + THF in the cytoplasm. glycine hydroxymethyltransferase, encoded by SHM2.
- L-homocysteine + L-serine -> H2O + L-cystathionine in the cytoplasm. cystathionine beta-synthase, encoded by CYS4.
- H2O + L-cystathionine -> pyruvate + ammonium + L-homocysteine in the cytoplasm. cystathionine b-lyase, encoded by IRC7.
- 5-methyltetrahydropteroyltri-L-glutamic acid + L-homocysteine -> L-methionine + tetrahydropteroyltri-L-glutamic acid in the cytoplasm. 5-methyltetrahydropteroyltriglutamate-homocysteine S-methyltransferase, encoded by MET6.
- H2O + L-methionine + TRX1 disulphide -> TRX1 + L-methionine (S)-S-oxide in the cytoplasm. L-methionine:thioredoxin-disulfide S-oxidoreductase, encoded by MXR1.
- hydrogen peroxide + TRX1 -> 2 H2O + TRX1 disulphide in the cytoplasm. hydrogen peroxide reductase (thioredoxin), encoded by TSA2 and TRX2.
- H+ + NADPH + TRX1 disulphide -> NADP(+) + TRX1 in the cytoplasm. thioredoxin reductase (NADPH), encoded by TRR1 and TRX2.
- NADP(+) + L-serine -> H+ + NADPH + L-alpha-formylglycine in the cytoplasm. L-serine dehydrogenase, encoded by ORA1.
- NADP(+) + 5,10-methylenetetrahydrofolate -> NADPH + 5,10-methenyl-THF in the cytoplasm. methylenetetrahydrofolate dehydrogenase (NADP), encoded by ADE3.
- H2O + 5,10-methenyl-THF -> H+ + 10-formyl-THF in the cytoplasm. methenyltetrahydrofolate cyclohydrolase, encoded by ADE3.
- 10-formyl-THF + 5-phospho-ribosyl-glycineamide -> H+ + 5'-phosphoribosyl-N-formylglycineamide + THF in the cytoplasm. glycinamide ribotide transformylase, encoded by ADE8.
- H2O + L-glutamine + ATP + 5'-phosphoribosyl-N-formylglycineamide -> H+ + phosphate + L-glutamate + ADP + 5'-phosphoribosyl-N-formylglycineamidine in the cytoplasm. 5'-phosphoribosylformyl glycinamidine synthetase, encoded by ADE6.
- ATP + 5'-phosphoribosyl-N-formylglycineamidine -> 2 H+ + phosphate + ADP + 5'-phosphoribosyl-5-aminoimidazole in the cytoplasm. phopshoribosylaminoimidazole synthetase, encoded by ADE57.
- H2O + carbon dioxide + ATP + 5'-phosphoribosyl-5-aminoimidazole -> H+ + phosphate + ADP + phosphoribosyl-carboxy-aminoimidazole in the cytoplasm. phosphoribosylaminoimidazole-carboxylase, encoded by ADE2.
- ATP + L-aspartate + phosphoribosyl-carboxy-aminoimidazole -> H+ + phosphate + ADP + 5'-phosphoribosyl-4-(N-succinocarboxamide)-5-aminoimidazole in the cytoplasm. phosphoribosyl amino imidazolesuccinocarbozamide synthetase, encoded by ADE1.
- 5'-phosphoribosyl-4-(N-succinocarboxamide)-5-aminoimidazole -> AICAR + fumarate in the cytoplasm. adenylosuccinate lyase (AICAR), encoded by ADE13.
- AICAR + 10-formyl-THF -> THF + phosphoribosyl-formamido-carboxamide in the cytoplasm. phosphoribosylaminoimidazolecarboxamide formyltransferase, encoded by ADE16.
- phosphoribosyl-formamido-carboxamide -> H2O + IMP in the cytoplasm. inosine monophosphate cyclohydrolase, encoded by ADE16.
- NAD + H2O + IMP -> H+ + NADH + xanthosine-5-phosphate in the cytoplasm. IMP dehydrogenase, encoded by IMD3.
- H2O + xanthosine-5-phosphate -> phosphate + xanthosine in the cytoplasm. 5'-nucleotidase (XMP), no gene assigned.
- NAD + H2O + IMP -> H+ + NADH + xanthosine-5-phosphate in the cytoplasm. IMP dehydrogenase, encoded by IMD4.
- H2O + IMP -> phosphoribosyl-formamido-carboxamide in the cytoplasm. inosine monophosphate cyclohydrolase, encoded by ADE16.
- phosphoribosyl-formamido-carboxamide -> H2O + IMP in the cytoplasm. inosine monophosphate cyclohydrolase, encoded by ADE17.
- H2O + IMP -> phosphoribosyl-formamido-carboxamide in the cytoplasm. inosine monophosphate cyclohydrolase, encoded by ADE17.
- THF + phosphoribosyl-formamido-carboxamide -> AICAR + 10-formyl-THF in the cytoplasm. phosphoribosylaminoimidazolecarboxamide formyltransferase, encoded by ADE16.
- 10-formyl-THF + L-tyrosine -> H+ + THF + N-formyl-L-tyrosine in the cytoplasm. L-tyrosine N-formyltransferase, encoded by DIT1.
- H+ + NADPH + 2 N-formyl-L-tyrosine -> NADP(+) + N,N'-diformyldityrosine in the cytoplasm. N-formyltyrosine oxidase, encoded by DIT2 and DIT1.
- NADP(+) + 6-phospho-D-gluconate -> NADPH + carbon dioxide + D-ribulose 5-phosphate in the cytoplasm. phosphogluconate dehydrogenase, encoded by GND1.
- D-ribulose 5-phosphate -> ribose-5-phosphate in the cytoplasm. ribose-5-phosphate isomerase, encoded by RKI1.
- ATP + ribose-5-phosphate -> H+ + AMP + PRPP in the cytoplasm. phosphoribosylpyrophosphate synthetase, encoded by PRS1 and PRS2.
- ATP + PRPP -> diphosphate + 5-phosphoribosyl-ATP in the cytoplasm. ATP phosphoribosyltransferase, encoded by HIS1.
- H2O + 5-phosphoribosyl-ATP -> H+ + diphosphate + 1-(5-phosphoribosyl)-5'-AMP in the cytoplasm. phosphoribosyl-ATP pyrophosphatase, encoded by HIS4.
- H2O + 1-(5-phosphoribosyl)-5'-AMP -> 1-(5-phospho-D-ribosyl)-5-[(5-phospho-D-ribosylamino)methylideneamino]imidazole-4-carboxamide in the cytoplasm. phosphoribosyl-AMP cyclohydrolase, encoded by HIS4.
- 1-(5-phospho-D-ribosyl)-5-[(5-phospho-D-ribosylamino)methylideneamino]imidazole-4-carboxamide -> 5-[(5-phospho-1-deoxy-D-ribulos-1-ylamino)methylideneamino]-1-(5-phospho-D-ribosyl)imidazole-4-carboxamide in the cytoplasm. 1-(5-phosphoribosyl)-5-[(5-phosphoribosylamino)methylideneamino)imidazole-4-carboxamide isomerase, encoded by HIS6.
- 5-[(5-phospho-1-deoxy-D-ribulos-1-ylamino)methylideneamino]-1-(5-phospho-D-ribosyl)imidazole-4-carboxamide + L-glutamine -> H+ + L-glutamate + AICAR + D-erythro-1-(imidazol-4-yl)glycerol 3-phosphate in the cytoplasm. Imidazole-glycerol-3-phosphate synthase, encoded by HIS7.
- AICAR + 10-formyl-THF -> THF + phosphoribosyl-formamido-carboxamide in the cytoplasm. phosphoribosylaminoimidazolecarboxamide formyltransferase, encoded by ADE17.
- THF + phosphoribosyl-formamido-carboxamide -> AICAR + 10-formyl-THF in the cytoplasm. phosphoribosylaminoimidazolecarboxamide formyltransferase, encoded by ADE17.
- H+ + 10-formyl-THF -> H2O + 5,10-methenyl-THF in the cytoplasm. methenyltetrahydrofolate cyclohydrolase, encoded by ADE3.
- NADPH + 5,10-methenyl-THF -> NADP(+) + 5,10-methylenetetrahydrofolate in the cytoplasm. methylenetetrahydrofolate dehydrogenase (NADP), encoded by ADE3.
- 2 H+ + NADPH + 5,10-methylenetetrahydrofolate -> NADP(+) + 5-methyltetrahydrofolate in the cytoplasm. 5,10-methylenetetrahydrofolate reductase (NADPH), encoded by MET12.
- NADP(+) + prephenate -> NADPH + carbon dioxide + 3-(4-hydroxyphenyl)pyruvate in the cytoplasm. prephenate dehydrogenase (NADP), encoded by TYR1.
- L-glutamate + 3-(4-hydroxyphenyl)pyruvate -> 2-oxoglutarate + L-tyrosine in the cytoplasm. tyrosine transaminase, encoded by ARO8.
- 2-oxoglutarate + L-isoleucine -> L-glutamate + (S)-3-methyl-2-oxopentanoate in the cytoplasm. isoleucine transaminase, encoded by BAT2.
- H+ + (S)-3-methyl-2-oxopentanoate -> carbon dioxide + 2-methylbutanal in the cytoplasm. 3-methyl-2-oxopentanoate decarboxylase, encoded by THI3.
- H+ + NADH + 2-methylbutanal -> NAD + 2-methylbutanol in the cytoplasm. aldehyde dehydrogenase (2-methylbutanol, NAD), encoded by ADH5.
- H+ + NADH + 2-methylbutanal -> NAD + 2-methylbutanol in the cytoplasm. aldehyde dehydrogenase (2-methylbutanol, NAD), encoded by SFA1.
- H+ + NADH + 2-methylbutanal -> NAD + 2-methylbutanol in the cytoplasm. aldehyde dehydrogenase (2-methylbutanol, NAD), encoded by ADH1.
- H+ + NADPH + 2-methylbutanal -> NADP(+) + 2-methylbutanol in the cytoplasm. aldehyde dehydrogenase (2-methylbutanol, NADP), encoded by ADH7.
- H2O + NADP(+) + succinic semialdehyde -> 2 H+ + NADPH + succinate in the cytoplasm. succinate-semialdehyde dehydrogenase (NADP), encoded by UGA2.
- FAD + succinate -> fumarate + FADH2 in the cytoplasm. soluble fumarate reductase, encoded by FRD1.
- fumarate + FADH2 -> FAD + succinate in the cytoplasm. soluble fumarate reductase, encoded by FRD1.
- H+ + L-cystathionine + succinate -> L-cysteine + O-succinyl-L-homoserine in the cytoplasm. O-succinylhomoserine lyase (L-cysteine), encoded by HSU1.
- L-cysteine + O-acetyl-L-homoserine -> H+ + acetate + L-cystathionine in the cytoplasm. cystathionine gamma-synthase, encoded by STR2.
- H2O + L-cystathionine -> pyruvate + ammonium + L-homocysteine in the cytoplasm. cystathionine b-lyase, encoded by STR3.
- S-adenosyl-L-methionine + L-homocysteine -> H+ + L-methionine + S-adenosyl-L-homocysteine in the cytoplasm. homocysteine S-methyltransferase, encoded by SAM4.
- H2O + L-methionine + TRX1 disulphide -> TRX1 + L-Methionine S-oxide in the cytoplasm. L-methionine:oxidized-thioredoxin S-oxidoreductase, encoded by YKL069W.
- hydrogen peroxide + TRX1 -> 2 H2O + TRX1 disulphide in the cytoplasm. hydrogen peroxide reductase (thioredoxin), encoded by TSA2 and TRX1.
- H+ + NADPH + TRX1 disulphide -> NADP(+) + TRX1 in the cytoplasm. thioredoxin reductase (NADPH), encoded by TRR1 and TRX1.
- NADP(+) + 2 1,4-benzosemiquinone -> H+ + NADPH + 2 quinone in the cytoplasm. NADPH2:quinone oxidoreductase, encoded by ZTA1.
- H+ + NADPH + 2 quinone -> NADP(+) + 2 1,4-benzosemiquinone in the cytoplasm. NADPH2:quinone oxidoreductase, encoded by ZTA1.
- NADP(+) + (S)-benzoin -> H+ + NADPH + benzil in the cytoplasm. Benzil reductase ((S)-benzoin forming) IRC24 (EC 1.1.1.320) (Increased recombination centers protein 24), encoded by IRC24.
- H+ + NADPH + benzil -> NADP(+) + (S)-benzoin in the cytoplasm. Benzil reductase ((S)-benzoin forming) IRC24 (EC 1.1.1.320) (Increased recombination centers protein 24), encoded by IRC24.
- H2O + NADP(+) + 4-aminobutanal -> 2 H+ + NADPH + gamma-aminobutyrate in the cytoplasm. 4-Aminobutyraldehyde:NAD+ oxidoreductase, encoded by HFD1.
- 2 H+ + NADPH + gamma-aminobutyrate -> H2O + NADP(+) + 4-aminobutanal in the cytoplasm. 4-Aminobutyraldehyde:NAD+ oxidoreductase, encoded by HFD1.
- NAD + H2O + 4-aminobutanal -> 2 H+ + NADH + gamma-aminobutyrate in the cytoplasm. 4-aminobutanal:NAD+ 1-oxidoreductase; 4-aminobutyraldehyde:NAD+ oxidoreductase, encoded by HFD1.
- NADP(+) + pyridoxine -> H+ + NADPH + pyridoxal in the cytoplasm. Pyridoxine:NADP+ 4-oxidoreductase, encoded by YPR127W.
- 2 H2O + ammonium + 0.5 oxygen + pyridoxal -> 2 hydrogen peroxide + pyridoxamine in the cytoplasm. pyridoxal oxidase, encoded by PDX3.